MetaCyc:heme b biosynthesis I (aerobic) in Arabidopsis thaliana
Subsystem of Model Exported from COBRA Toolbox (emilpaulitz/PCM), a genome-scale metabolic model of Arabidopsis thaliana. It holds 4 reactions and 7 genes.

1. protoporphyrinogen-IX:oxygen oxidoreductase, EC 1.3.3.4
   3 O2, oxygen + Protoporphyrinogen_IX => 3 Hydrogen peroxide + Protoporphyrin  (chloroplast)
   Genes: PPOX [At4g01690] or HEMG2 [At5g14220]

2. protoheme ferro-lyase (protoporphyrin-forming), EC 4.98.1.1
   Protoporphyrin + Fe2+ <=> 2 H+, proton + Heme  (chloroplast)
   Genes: FC1 [At5g26030] or FC2 [At2g30390]

3. uroporphyrinogen III decarboxylase d0, EC 4.1.1.37
   4 H+, proton + Uroporphyrinogen_III => 4 CO2, carbon dioxide + Coproporphyrinogen_III  (chloroplast)
   Genes: HEME2 [At2g40490] or HEME1 [At3g14930]

4. coproporphyrinogen III oxidase d0, EC 1.3.3.3
   O2, oxygen + 2 H+, proton + Coproporphyrinogen_III => 2 H2O, water + 2 CO2, carbon dioxide + Protoporphyrinogen_IX  (chloroplast)
   Genes: LIN2 [At1g03475]

Genes: PPOX, HEMG2, HEME2, HEME1, LIN2, FC1, FC2